AGORA2 Clostridiaceae nov ERR1022373: Unassigned
Organism: Clostridiaceae nov ERR1022373
3 reactions and 3 genes.

1. ATP:(R)-Glycerate 3-Phosphotransferase Ec:2.7.1.31 (r0339)
   ATP + D-glycerate => 3-Phospho-D-glycerate + ADP + H+  (cytosol)
   Genes: ERR1022373.contigs.RAST.CDS.2038 or ERR1022373.contigs.RAST.CDS.388

2. Isocitrate:NADP+ Oxidoreductase (Decarboxylating) Ec:1.1.1.42 (r0422)
   Isocitrate + NADP+ <=> oxalatosuccinate(3-) + H+ + NADPH  (cytosol)
   Genes: ERR1022373.contigs.RAST.CDS.3121

3. Oxalosuccinate:NADP+ Oxidoreductase (Decarboxylating) Ec:1.1.1.42 (r0082)
   oxalatosuccinate(3-) + H+ => 2-Oxoglutarate + CO2  (cytosol)
   Genes: ERR1022373.contigs.RAST.CDS.3121